AGORA2 Bacillus cereus 95: Phenylalanine metabolism
Organism: Bacillus cereus 95
18 reactions and 30 genes.

- D-Erythrose 4-phosphate + H2O + Phosphoenolpyruvate → 2-Dehydro-3-deoxy-D-arabino-heptonate 7-phosphate + phosphate in the cytosol. 3-deoxy-D-arabino-heptulosonate 7-phosphate synthetase (EC 4.1.2.15), encoded by unknown gene and BCERE0016_RS14510 and unknown gene. MetaNetX MNXR1486.
- 2-Dehydro-3-deoxy-D-arabino-heptonate 7-phosphate → 3-Dehydroquinate + phosphate in the cytosol. 3-dehydroquinate synthase (EC 4.2.3.4), encoded by BCERE0016_RS07735 or WP_000526824.1. MetaNetX MNXR1594.
- 3-Dehydroquinate → 3-Dehydroshikimate + H2O in the cytosol. 3-dehydroquinate dehydratase, irreversible (EC 4.2.1.10), encoded by BCERE0016_RS20075 or WP_000757082.1. MetaNetX MNXR55233.
- 3-Dehydroshikimate → Protocatechuate + H2O in the cytosol. 3-Dehydroshikimate hydro-lyase (EC 4.2.1.118), encoded by WP_000877695.1. MetaNetX MNXR68718.
- 3-Dehydroshikimate + H+ + NADPH ⇌ NADP+ + Shikimate in the cytosol. shikimate dehydrogenase (EC 1.1.1.25), encoded by BCERE0016_RS21485 or WP_000812089.1. MetaNetX MNXR55917.
- ATP + Shikimate → ADP + H+ + Shikimate 5-phosphate in the cytosol. shikimate kinase (EC 2.7.1.71), encoded by 526979.3.4401_1.peg. MetaNetX MNXR4842.
- Phosphoenolpyruvate + Shikimate 5-phosphate ⇌ 5-O-(1-Carboxyvinyl)-3-phosphoshikimate + phosphate in the cytosol. 3-phosphoshikimate 1-carboxyvinyltransferase (EC 2.5.1.19), encoded by 526979.3.3272_6.peg. MetaNetX MNXR4464.
- 5-O-(1-Carboxyvinyl)-3-phosphoshikimate → chorismate + phosphate in the cytosol. chorismate synthase (EC 4.2.3.5), encoded by 526979.3.1652_9.peg or 526979.3.3275_9.peg. MetaNetX MNXR1160.
- chorismate → Prephenate in the cytosol. chorismate mutase (EC 5.4.99.5), encoded by 526979.3.3276_10.peg. MetaNetX MNXR1159.
- L-Arogenate + Oxaloacetate ⇌ L-aspartate + Prephenate in the cytosol. L-arogenate:2-oxoglutarate aminotransferase (EC 2.6.1.57), encoded by 526979.3.1654_17_20.peg or 526979.3.1654_17_20.peg or 526979.3.1681_21.peg or 526979.3.3087_21.peg or 526979.3.3152_21.peg or 526979.3.3274_17_20.peg or 526979.3.3274_17_20.peg or 526979.3.3374_21.peg or 526979.3.866_21.peg. MetaNetX MNXR8691.
- H+ + Prephenate → CO2 + H2O + keto-phenylpyruvate in the cytosol. prephenate dehydratase (EC 4.2.1.51), encoded by 526979.3.5027_13.peg. MetaNetX MNXR4404.
- 2-Oxoglutarate + D-Phenylalanine ⇌ D-Glutamate + keto-phenylpyruvate in the cytosol. D-Phenylalanine:2-oxoglutarate aminotransferase, encoded by WP_000648356.1 or WP_000312968.1.
- 2-Oxoglutarate + L-phenylalanine ⇌ L-glutamate + keto-phenylpyruvate in the cytosol. Phenylalanine Transaminase (EC 2.6.1.1, 2.6.1.42, 2.6.1.5, 2.6.1.57, 2.6.1.58, 2.6.1.9), encoded by 526979.3.1654_17_20.peg or 526979.3.1654_17_20.peg or 526979.3.1681_21.peg or 526979.3.3087_21.peg or 526979.3.3152_21.peg or 526979.3.3274_17_20.peg or 526979.3.3274_17_20.peg or 526979.3.3374_21.peg or 526979.3.866_21.peg. Rhea 25155; KEGG R00694; MetaNetX MNXR102631.
- O2 + keto-phenylpyruvate → 2-Hydroxyphenylacetate + CO2 in the cytosol. Phenylpyruvate:Oxygen Oxidoreductase (Hydroxylating, Decarboxylating) (EC 1.13.11.27), encoded by (BCERE0016_RS01225 or WP_000810914.1) or (WP_000810914.1 or BCERE0016_RS01225). Rhea 31110; KEGG R01372; MetaNetX MNXR103126.
- 2 L-dopa ⇌ 2 3-(4-hydroxyphenyl)pyruvate + 2 Ammonium in the cytosol. 3,4-dihydroxy-L-phenylalanine:oxygen oxidoreductase (deaminating), encoded by WP_000495261.1.
- N-methyltyraminium + S-Adenosyl-L-methionine → Hordenine + S-Adenosyl-L-homocysteine + H+ in the cytosol. HMR_6802 (EC 2.1.1.-), encoded by BCERE0016_RS06090. KEGG R03943.
- Acetyl-CoA + L-phenylalanine ⇌ CoA + H+ + N-Acetyl-L-phenylalanine in the cytosol. Acetyl-CoA:L-phenylalanine N-acetyltransferase, encoded by WP_000076824.1.
- L-phenylalanine ⇌ trans-Cinnamate + Ammonium in the cytosol. L-Phenylalanine ammonia-lyase, encoded by BCERE0016_RS18045 or WP_000631847.1.